# Cardiolipin Biosynthesis CL(18:4(6Z,9Z,12Z,15Z)/18:0/22:5(4Z,7Z,10Z,13Z,16Z)/20:4(5Z,8Z,11Z,14Z)) (SMP0297690)

Organism: Mus musculus
Category: Metabolite Pathway / Metabolic

## Description
Cardiolipin (CL) is an important component of the inner mitochondrial membrane where it constitutes about 20% of the total lipid composition. It is essential for the optimal function of numerous enzymes that are involved in mitochondrial energy metabolism (Wikipedia). Cardiolipin biosynthesis occurs mainly in the mitochondria, but there also exists an alternative synthesis route for CDP-diacylglycerol that takes place in the endoplasmic reticulum. This second route may supplement this pathway. All membrane-localized enzymes are coloured dark green in the image. First, dihydroxyacetone phosphate (or glycerone phosphate) from glycolysis is used by the cytosolic enzyme glycerol-3-phosphate dehydrogenase [NAD(+)] to synthesize sn-glycerol 3-phosphate. Second, the mitochondrial outer membrane enzyme glycerol-3-phosphate acyltransferase esterifies an acyl-group to the sn-1 position of sn-glycerol 3-phosphate to form 1-acyl-sn-glycerol 3-phosphate (lysophosphatidic acid or LPA). Third, the enzyme 1-acyl-sn-glycerol-3-phosphate acyltransferase converts LPA into phosphatidic acid (PA or 1,2-diacyl-sn-glycerol 3-phosphate) by esterifying an acyl-group to the sn-2 position of the glycerol backbone. PA is then transferred to the inner mitochondrial membrane to continue cardiolipin synthesis. Fourth, magnesium-dependent phosphatidate cytidylyltransferase catalyzes the conversion of PA into CDP-diacylglycerol. Fifth, CDP-diacylglycerol--glycerol-3-phosphate 3-phosphatidyltransferase synthesizes phosphatidylglycerophosphate (PGP). Sixth, phosphatidylglycerophosphatase and protein-tyrosine phosphatase dephosphorylates PGP to form phosphatidylglycerol (PG). Last, cardiolipin synthase catalyzes the synthesis of cardiolipin by transferring a phosphatidyl group from a second CDP-diacylglycerol to PG. It requires a divalent metal cation cofactor.

## Reactions among these elements
1. Dihydroxyacetone phosphate + NADH => Glycerol 3-phosphate + NAD; enzyme: Glycerol-3-phosphate dehydrogenase [NAD(+)], cytoplasmic (Gpd1)
2. Stearidonoyl-CoA + Glycerol 3-phosphate => Coenzyme A + LysoPA(18:4(6Z,9Z,12Z,15Z)/0:0); enzyme: Glycerol-3-phosphate acyltransferase (Gpam)

## Proteins
Glycerol-3-phosphate dehydrogenase [NAD(+)], cytoplasmic (Gpd1, P13707); Glycerol-3-phosphate dehydrogenase [NAD(+)], cytoplasmic (Gpd1, Q5DTS5); 1-Acyl-sn-glycerol-3-phosphate acyltransferase epsilon (Agpat5, Q9D1E8); 1-acyl-sn-glycerol-3-phosphate acyltransferase epsilon (Agpat5, Q8CGN6); Phosphatidate cytidylyltransferase 2 (Cds2, Q99L43); Phosphatidate cytidylyltransferase 2 (Cds2, Q6NSU1); CDP-diacylglycerol--glycerol-3-phosphate 3-phosphatidyltransferase, mitochondrial (Pgs1, Q8BHF7); CDP-diacylglycerol--glycerol-3-phosphate 3-phosphatidyltransferase, mitochondrial (Pgs1, Q8R4R7); Phosphatidylglycerophosphatase and protein-tyrosine phosphatase 1 (Ptpmt1, Q66GT5); Phosphatidylglycerophosphatase and protein-tyrosine phosphatase 1 (Ptpmt1, Q9D622); Glycerol-3-phosphate acyltransferase; Cardiolipin synthase

## Genes in the diagram
Gpam, Crls1

## Metabolites
CDP-DG(22:5(4Z,7Z,10Z,13Z,16Z)/20:4(5Z,8Z,11Z,14Z)); Coenzyme A; Cytidine monophosphate; Cytidine triphosphate; Dihydroxyacetone phosphate; Glycerol 3-phosphate; Hydrogen Ion; LysoPA(18:4(6Z,9Z,12Z,15Z)/0:0); NAD; NADH; PA(18:4(6Z,9Z,12Z,15Z)/18:0); PG(16:0/16:0); Phosphate; Pyrophosphate; Stearidonoyl-CoA; Stearoyl-CoA; Water

## References
PMID 3027100, PMID 3755721, PMID 3015943, PMID 1721057, PMID 16682971, PMID 16141072